alpha-Linolenic acid metabolism in Mycobacterium paratuberculosis (strain ATCC BAA-968 / K-10)
Subsystem of Path2Models BMID000000141884, a genome-scale metabolic model of Mycobacterium paratuberculosis (strain ATCC BAA-968 / K-10). It holds 6 reactions and 5 genes.
The model assigns no subsystems; reactions are grouped by the KEGG pathway of their KEGG reaction, so a group may be only a fragment of its pathway. Arrows are two-way because the pipeline did not curate directions.

reaction | equation | compartment | EC | gene rule | PMID
MNXR60557_i: R07896 | FADH2 + OPC4-trans-2-enoyl-CoA ⇌ OPC4-CoA + FAD | intracellular | 1.3.3.6 | MAP2101 | -
MNXR17654_i: R07895 | CoA + OPC6-3-ketoacyl-CoA ⇌ acetyl-CoA(4-) + OPC4-CoA | intracellular | 2.3.1.16 | MAP0724 or MAP2646c or MAP2897c or MAP3337 | -
MNXR17658_i: R07899 | CoA + OPC4-3-ketoacyl-CoA ⇌ acetyl-CoA(4-) + jasmonoyl-CoA | intracellular | 2.3.1.16 | MAP0724 or MAP2646c or MAP2897c or MAP3337 | -
MNXR17650_i: R07891 | CoA + OPC8-3-ketoacyl-CoA ⇌ acetyl-CoA(4-) + OPC6-CoA | intracellular | 2.3.1.16 | MAP0724 or MAP2646c or MAP2897c or MAP3337 | -
MNXR60556_i: R07892 | FADH2 + OPC6-trans-2-enoyl-CoA ⇌ OPC6-CoA + FAD | intracellular | 1.3.3.6 | MAP2101 | -
MNXR60555_i: R07888 | FADH2 + OPC8-trans-2-enoyl-CoA ⇌ OPC8-CoA + FAD | intracellular | 1.3.3.6 | MAP2101 | -